One subsystem of Path2Models BMID000000141835, a genome-scale metabolic model of Gallibacterium anatis (strain UMN179): 29 reactions and 33 genes.
The model assigns no subsystems; reactions are grouped by the KEGG pathway of their KEGG reaction, so a group may be only a fragment of its pathway. Arrows are two-way because the pipeline did not curate directions.

- H2O + 1,4-dihydroxy-2-naphthoyl-CoA(4-) <=> H(+) + 4-(2'-carboxyphenyl)-4-oxobutyryl-CoA in the intracellular. 4-(2-carboxyphenyl)-4-oxobutanoyl-CoA dehydratase (cyclizing) (EC 4.1.3.36), encoded by UMN179_00771 or MetaCyc_GHKG_792_MONOMER.
- diphosphate(3-) + AMP + 4-(2'-carboxyphenyl)-4-oxobutyryl-CoA <=> CoA + 2-succinatobenzoate + ATP in the intracellular. O-Succinylbenzoate:CoA ligase (AMP-forming) (EC 6.2.1.26), encoded by UMN179_02005 or MetaCyc_GHKG_2059_MONOMER.
- 2-succinatobenzoate + H2O <=> (1R,6R)-2-(3-carboxylatopropanoyl)-6-hydroxycyclohexa-2,4-diene-1-carboxylate in the intracellular. (1R,6R)-6-hydroxy-2-succinylcyclohexa-2,4-diene-1-carboxylate hydrolyase (2-succinylbenzoate-forming) (EC 4.2.1.113), encoded by UMN179_00815 or MetaCyc_GHKG_840_MONOMER.
- (1R,6R)-2-(3-carboxylatopropanoyl)-6-hydroxycyclohexa-2,4-diene-1-carboxylate + pyruvate <=> 2-succinyl-5-enolpyruvyl-6-hydroxy-3-cyclohexene-1-carboxylate in the intracellular. 2-succinyl-6-hydroxy-2,4-cyclohexadiene-1-carboxylate synthase (EC 4.2.99.20), encoded by UMN179_00770 or MetaCyc_GHKG_791_MONOMER.
- H(+) + 2-oxoglutarate + isochorismate(2-) <=> CO(2) + 2-succinyl-5-enolpyruvyl-6-hydroxy-3-cyclohexene-1-carboxylate in the intracellular. 2-succinyl-5-enolpyruvyl-6-hydroxy-3-cyclohexene-1-carboxylate synthase (EC 2.2.1.9), encoded by UMN179_01417 or MetaCyc_GHKG_1467_MONOMER.
- H(+) + 4-Hydroxy-3-polyprenylbenzoate <=> CO(2) + 2-Polyprenylphenol in the intracellular. 4-hydroxy-3-polyprenylbenzoate carboxy-lyase (EC 4.1.1.-), encoded by UMN179_01566 or UMN179_01917.
- H2O + NADP(+) + 2-Polyprenyl-6-hydroxyphenol <=> H(+) + dioxygen + 2-Polyprenylphenol + NADPH in the intracellular. 2-polyprenylphenol,NADPH:oxygen oxidoreductase (6-hydroxylating), encoded by UMN179_02085.
- 3-(all-trans-octaprenyl)benzene-1,2-diol + H2O + NADP(+) <=> H(+) + 2-octaprenylphenol + dioxygen + NADPH in the intracellular. R04987 (EC 1.14.13.-), encoded by UMN179_02085 or MetaCyc_GHKG_2139_MONOMER.
- H(+) + 4-hydroxy-3-octaprenylbenzoate <=> CO(2) + 2-octaprenylphenol in the intracellular. 3-octaprenyl-4-hydroxybenzoate carboxy-lyase (EC 4.1.1.-), encoded by UMN179_01566 or UMN179_01917 or MetaCyc_GHKG_1620_MONOMER or MetaCyc_GHKG_1970_MONOMER.
- 1,4-dihydroxy-2-naphthoate + all-trans-Octaprenyl diphosphate <=> diphosphate(3-) + CO(2) + 2-Demethylmenaquinone in the intracellular. all-trans-polyprenyl diphosphate:1,4-dihydroxy-2-naphthoate polyprenyltransferase (EC 2.5.1.74), encoded by UMN179_00938.
- H(+) + S-adenosyl-L-homocysteine + Menaquinone <=> S-adenosyl-L-methionine + 2-Demethylmenaquinone in the intracellular. S-adenosyl-L-methione:demethylmenaquinone methyltransferase (EC 2.1.1.163), encoded by UMN179_02083.
- H(+) + S-adenosyl-L-homocysteine + 2-Polyprenyl-6-methoxyphenol <=> S-adenosyl-L-methionine + 2-Polyprenyl-6-hydroxyphenol in the intracellular. S-adenosyl-L-methionine:3-polyprenylcatechol 1-O-methyltransferase (EC 2.1.1.222), encoded by UMN179_00297.
- H(+) + 2-methoxy-6-(all-trans-octaprenyl)phenol + S-adenosyl-L-homocysteine <=> S-adenosyl-L-methionine + 3-(all-trans-octaprenyl)benzene-1,2-diol in the intracellular. S-adenosyl-L-methionine:3-(all-trans-octaprenyl)benzene-1,2-diol 2-O-methyltransferase (EC 2.1.1.222, 2.1.1.64), encoded by UMN179_00297 or MetaCyc_GHKG_82_MONOMER or MetaCyc_GHKG_301_MONOMER.
- S-adenosyl-L-homocysteine + Ubiquinone <=> S-adenosyl-L-methionine + 2-Polyprenyl-3-methyl-5-hydroxy-6-methoxy-1,4-benzoquinone in the intracellular. R08781 (EC 2.1.1.114, 2.1.1.64), encoded by UMN179_00297.
- H2O + NADP(+) + 2-Polyprenyl-3-methyl-5-hydroxy-6-methoxy-1,4-benzoquinone <=> H(+) + dioxygen + NADPH + 2-Polyprenyl-3-methyl-6-methoxy-1,4-benzoquinone in the intracellular. R08775 (EC 1.14.13.-), encoded by UMN179_00447.
- S-adenosyl-L-homocysteine + 2-Polyprenyl-3-methyl-6-methoxy-1,4-benzoquinone <=> S-adenosyl-L-methionine + 2-Polyprenyl-6-methoxy-1,4-benzoquinone in the intracellular. R08774 (EC 2.1.1.201), encoded by UMN179_02083.
- H2O + 2-Polyprenyl-6-methoxy-1,4-benzoquinone <=> dioxygen + 2-Polyprenyl-6-methoxyphenol in the intracellular. R08773 (EC 1.14.13.-), encoded by UMN179_00835.
- 2-methoxy-6-(all-trans-octaprenyl)phenol + dioxygen + NADPH <=> 6-methoxy-2-octaprenyl-1,4-benzoquinone + H2O + NADP(+) in the intracellular. R04989 (EC 1.14.13.-), encoded by UMN179_00835.
- H(+) + S-adenosyl-L-homocysteine + 2-Octaprenyl-3-methyl-6-methoxy-1,4-benzoquinone <=> S-adenosyl-L-methionine + 6-methoxy-2-octaprenyl-1,4-benzoquinone in the intracellular. methyltransferase (EC 2.1.1.163, 2.1.1.201), encoded by UMN179_02083.
- H(+) + S-adenosyl-L-homocysteine + Ubiquinone-8 <=> S-adenosyl-L-methionine + 5-hydroxy-6-methoxy-3-methyl-2-octaprenyl-1,4-benzoquinone in the intracellular. R05614 (EC 2.1.1.64), encoded by UMN179_00297.
- H2O + NADP(+) + 5-hydroxy-6-methoxy-3-methyl-2-octaprenyl-1,4-benzoquinone <=> H(+) + dioxygen + NADPH + 2-Octaprenyl-3-methyl-6-methoxy-1,4-benzoquinone in the intracellular. 2-Octaprenyl-3-methyl-6-methoxy-1,4-benzoquinone ,NADPH2:oxygen oxidoreductase (EC 1.14.13.-), encoded by UMN179_00447.
- H(+) + Phylloquinone + S-adenosyl-L-homocysteine <=> S-adenosyl-L-methionine + demethylphylloquinone in the intracellular. R06859 (EC 2.1.1.163), encoded by UMN179_02083.
- 1,4-dihydroxy-2-naphthoate + Phytyl diphosphate <=> diphosphate(3-) + CO(2) + demethylphylloquinone in the intracellular. R06858 (EC 2.5.1.-), encoded by UMN179_00938.
- H(+) + diphosphate(3-) + 4-Hydroxy-3-polyprenylbenzoate <=> 4-hydroxybenzoate + all-trans-Polyprenyl diphosphate in the intracellular. Polyisopentenylpyrolinate:4-hydroxybenzoate nonaprenyltransferase (EC 2.5.1.-, 2.5.1.39), encoded by UMN179_01326.
- 4-hydroxybenzoate + pyruvate <=> chorismate(2-) in the intracellular. chorismate pyruvate-lyase (4-hydroxybenzoate-forming) (EC 4.1.3.40), encoded by UMN179_00893 or MetaCyc_GHKG_920_MONOMER.
- chorismate(2-) <=> isochorismate(2-) in the intracellular. chorismate hydroxymutase (EC 5.4.4.2, 5.4.99.6), encoded by UMN179_01418 or MetaCyc_GHKG_1468_MONOMER.
- 4-hydroxybenzoate + all-trans-Octaprenyl diphosphate <=> diphosphate(3-) + 4-hydroxy-3-octaprenylbenzoate in the intracellular. all-trans-octaprenyl-diphosphate:4-hydroxybenzoate 3-octaprenyltransferase (EC 2.5.1.-, 2.5.1.39), encoded by UMN179_01326 or MetaCyc_GHKG_1376_MONOMER.
- 2-oxoglutarate + L-tyrosine zwitterion <=> 3-(4-hydroxyphenyl)pyruvate + L-glutamate in the intracellular. L-tyrosine:2-oxoglutarate aminotransferase (EC 2.6.1.1, 2.6.1.5, 2.6.1.57, 2.6.1.9), encoded by UMN179_02246 or UMN179_01800 or UMN179_02055.
- H2O + 1,4-dihydroxy-2-naphthoyl-CoA(4-) <=> H(+) + CoA + 1,4-dihydroxy-2-naphthoate in the intracellular. 1,4-dihydroxy-2-naphthoyl-CoA hydrolase (EC 3.1.2.28), encoded by MetaCyc_GHKG_2098_MONOMER.

Genes: UMN179_00770, MetaCyc_GHKG_791_MONOMER, UMN179_00771, MetaCyc_GHKG_792_MONOMER, UMN179_02005, MetaCyc_GHKG_2059_MONOMER, UMN179_00815, MetaCyc_GHKG_840_MONOMER, UMN179_01417, MetaCyc_GHKG_1467_MONOMER, UMN179_00297, MetaCyc_GHKG_82_MONOMER, MetaCyc_GHKG_301_MONOMER, UMN179_02085, MetaCyc_GHKG_2139_MONOMER, UMN179_01566, UMN179_01917, MetaCyc_GHKG_1620_MONOMER, MetaCyc_GHKG_1970_MONOMER, UMN179_00893, MetaCyc_GHKG_920_MONOMER, UMN179_01418, MetaCyc_GHKG_1468_MONOMER, UMN179_01326, MetaCyc_GHKG_1376_MONOMER, UMN179_02083, UMN179_00938, UMN179_00835, UMN179_00447, UMN179_02246, UMN179_01800, UMN179_02055, MetaCyc_GHKG_2098_MONOMER

Subsystem: Ubiquinone and other terpenoid-quinone biosynthesis